A KEGG organism pathway
Organism: Brevundimonas sp. M20 (Prokaryotes > Bacteria > Alphaproteobacteria > Brevundimonas)
Genes are placed on KEGG's reference pathway by orthology. The organism may not use every step.
Only part of this genome's gene assignments is listed here.

Reactions:
  Phosphatidate => CDP-diacylglycerol. CTP + Phosphatidate <=> Diphosphate + CDP-diacylglycerol (R01799, EC 2.7.7.41). Catalysed by phosphatidate cytidylyltransferase: FKQ52_06980.
  sn-Glycerol 3-phosphate => 1-Acyl-sn-glycerol 3-phosphate. Acyl phosphate + sn-Glycerol 3-phosphate <=> 1-Acyl-sn-glycerol 3-phosphate + Orthophosphate (R12241, EC 2.3.1.275). Catalysed by acyl phosphate:glycerol-3-phosphate acyltransferase: plsY (FKQ52_08215).
  2-Acyl-sn-glycero-3-phosphoethanolamine => Phosphatidylethanolamine. Acyl-[acyl-carrier protein] + 2-Acyl-sn-glycero-3-phosphoethanolamine <=> Acyl-carrier protein + Phosphatidylethanolamine (R04864, EC 2.3.1.40). Catalysed by acyl-[acyl-carrier-protein]-phospholipid O-acyltransferase / long-chain-fatty-acid--[acyl-carrier-protein] ligase: FKQ52_07435.
  CDP-diacylglycerol => Phosphatidylglycerophosphate. CDP-diacylglycerol + sn-Glycerol 3-phosphate <=> CMP + Phosphatidylglycerophosphate (R01801, EC 2.7.8.5). Catalysed by CDP-diacylglycerol---glycerol-3-phosphate 3-phosphatidyltransferase: pgsA (FKQ52_13245).

The pathway described above: Glycerophospholipid metabolism - Brevundimonas sp. M20
KEGG pathway breu00564
Class: Metabolism > Lipid metabolism
